Isoquinoline alkaloid biosynthesis in Synechococcus sp. (strain RCC307)
Subsystem of Path2Models BMID000000140568, a genome-scale metabolic model of Synechococcus sp. (strain RCC307). It holds 2 reactions and 2 genes.
The model assigns no subsystems; reactions are grouped by the KEGG pathway of their KEGG reaction, so a group may be only a fragment of its pathway. Arrows are two-way because the pipeline did not curate directions.

- 2-oxoglutarate + L-tyrosine zwitterion <-> 3-(4-hydroxyphenyl)pyruvate + L-glutamate in the intracellular. L-tyrosine:2-oxoglutarate aminotransferase (EC 2.6.1.1, 2.6.1.5, 2.6.1.57, 2.6.1.9), encoded by SynRCC307_1458 or SynRCC307_2242. KEGG R00734.
- H(+) + H2O + dioxygen + L-tyrosine zwitterion <-> H(+) + NH4(+) + 3-(4-hydroxyphenyl)pyruvate + hydrogen peroxide in the intracellular. L-Tyrosine:oxygen oxidoreductase (deaminating) (EC 1.4.3.2), encoded by SynRCC307_1458 or SynRCC307_2242. KEGG R00729.